iJN678_acetate_mutant (SBGlab/PROMICON): Inorganic Ion Transport and Metabolism
Organism: an organism or community that the file does not name
15 reactions and 48 genes.
The model file names no subsystems; reactions are grouped by the subsystem or pathway that their identifiers have in BiGG, VMH, KEGG or MetaCyc, so a group may be only a fragment of its pathway.

- O2 [periplasm] ⇌ O2 [cytosol]. O2 transport via diffusion (periplasm), no gene assigned.
- H+ [periplasm] + Potassium [periplasm] → H+ [cytosol] + Potassium [cytosol]. Potassium transport in via proton symport (periplasm), encoded by SGL_RS16795 and SGL_RS09315 and SGL_RS13035.
- H2O [cytosol] + ATP [cytosol] + Sulfate [periplasm] → ADP [cytosol] + H+ [cytosol] + Phosphate [cytosol] + Sulfate [cytosol]. Sulfate transport via ABC system (periplasm) (EC 3.6.3.25), encoded by SGL_RS17140 and SGL_RS17150 and SGL_RS17155 and SGL_RS17160.
- H+ [periplasm] + Calcium [cytosol] → H+ [cytosol] + Calcium [periplasm]. Calcium (Ca+2) transport out via proton antiport (periplasm), encoded by SGL_RS10015.
- H2O [cytosol] + ATP [cytosol] + Molybdate [periplasm] → ADP [cytosol] + H+ [cytosol] + Phosphate [cytosol] + Molybdate [cytosol]. Molybdate transport via ABC system (periplasm) (EC 3.6.3.29), encoded by SGL_RS16435 and SGL_RS16430.
- H2O [cytosol] + ATP [cytosol] + Fe2+ [periplasm] → ADP [cytosol] + H+ [cytosol] + Phosphate [cytosol] + Fe2+ [cytosol]. Iron (II) transport via ABC system (periplasm), encoded by SGL_RS05125.
- H2O [cytosol] + ATP [cytosol] + Iron (Fe3+) [periplasm] → ADP [cytosol] + H+ [cytosol] + Phosphate [cytosol] + Iron (Fe3+) [cytosol]. Iron (III) transport via ABC system (periplasm to cytoplasm) (EC 3.6.3.30), encoded by (SGL_RS09045 and SGL_RS09040 and SGL_RS09035 and SGL_RS10355) or (SGL_RS03245 and SGL_RS15495 and SGL_RS12585 and SGL_RS10355).
- H+ [periplasm] + Sodium [cytosol] ⇌ H+ [cytosol] + Sodium [periplasm]. Sodium transport out via proton antiport (cytoplasm to periplasm), encoded by SGL_RS08850 or SGL_RS11825 or SGL_RS04015 or SGL_RS14155 or SGL_RS14400 or SGL_RS14920.
- H2O [cytosol] + ATP [cytosol] + Magnesium [periplasm] → ADP [cytosol] + H+ [cytosol] + Phosphate [cytosol] + Magnesium [cytosol]. Magnesium (Mg+2) ABC transporter (ubtake, periplasm) (EC 3.6.3.2), encoded by SGL_RS13435 and SGL_RS06105.
- H2O [cytosol] + ATP [cytosol] + Nickel [periplasm] → ADP [cytosol] + H+ [cytosol] + Phosphate [cytosol] + Nickel [cytosol]. Nickel transport via ABC system (uptake, periplasm) (EC 3.6.3.24), encoded by SGL_RS14435 and SGL_RS14430 and SGL_RS14425 and SGL_RS10365 and SGL_RS08060 and SGL_RS13290.
- H2O [cytosol] + ATP [cytosol] + Phosphate [periplasm] → ADP [cytosol] + H+ [cytosol] + 2 Phosphate [cytosol]. Phosphate transport via ABC system (uptake, periplasm) (EC 3.6.3.27), encoded by (SGL_RS15060 and SGL_RS14205 and SGL_RS14200 and SGL_RS14195 and SGL_RS14190 and SGL_RS14185 and SGL_RS14180) or (SGL_RS08390 and SGL_RS08395 and SGL_RS08400 and SGL_RS08405).
- H2O [cytosol] + ATP [cytosol] + Zinc [cytosol] → ADP [cytosol] + H+ [cytosol] + Phosphate [cytosol] + Zinc [periplasm]. Zinc (Zn+2) ABC transporter, efflux (periplasm) (EC 3.6.3.5), encoded by SGL_RS16100 or SGL_RS16085.
- H2O [cytosol] + ATP [cytosol] + Zinc [periplasm] → ADP [cytosol] + H+ [cytosol] + Phosphate [cytosol] + Zinc [cytosol]. Zinc (Zn+2) transport via ABC system (periplasm) (EC 3.6.3.5), encoded by SGL_RS04620 and SGL_RS04625 and SGL_RS04630.
- H2O [cytosol] + ATP [cytosol] + Co2+ [cytosol] → ADP [cytosol] + H+ [cytosol] + Phosphate [cytosol] + Co2+ [periplasm]. Cobalt (Co+2) ABC transporter (periplasm), encoded by (SGL_RS14435 and SGL_RS14430 and SGL_RS14425 and SGL_RS10365 and SGL_RS08060 and SGL_RS13290) or SGL_RS16085.
- H2O [cytosol] + ATP [cytosol] + Co2+ [periplasm] → ADP [cytosol] + H+ [cytosol] + Phosphate [cytosol] + Co2+ [cytosol]. Cobalt II transport via ABC system periplasm I, encoded by SGL_RS14435 and SGL_RS14430 and SGL_RS14425 and SGL_RS10365 and SGL_RS08060 and SGL_RS13290.

Genes: SGL_RS16795, SGL_RS09315, SGL_RS13035, SGL_RS17140, SGL_RS17150, SGL_RS17155, SGL_RS17160, SGL_RS16100, SGL_RS16085, SGL_RS14435, SGL_RS14430, SGL_RS14425, SGL_RS10365, SGL_RS08060, SGL_RS13290, SGL_RS10015, SGL_RS16435, SGL_RS16430, SGL_RS05125, SGL_RS09045, SGL_RS09040, SGL_RS09035, SGL_RS10355, SGL_RS03245, SGL_RS15495, SGL_RS12585, SGL_RS08850, SGL_RS11825, SGL_RS04015, SGL_RS14155, SGL_RS14400, SGL_RS14920, SGL_RS13435, SGL_RS06105, SGL_RS04620, SGL_RS04625, SGL_RS04630, SGL_RS15060, SGL_RS14205, SGL_RS14200, SGL_RS14195, SGL_RS14190, SGL_RS14185, SGL_RS14180, SGL_RS08390, SGL_RS08395, SGL_RS08400, SGL_RS08405